SRR9220542.asm1 (Gibbons-Lab/2021_microbiome_course_data): Cofactor and Prosthetic Group Biosynthesis
Organism: an organism or community that the file does not name
160 reactions and 182 genes.
The model file names no subsystems; reactions are grouped by the subsystem or pathway that their identifiers have in BiGG, VMH, KEGG or MetaCyc, so a group may be only a fragment of its pathway.

- 4-aminobenzoyl-glutamate + H2O <-> 4-Aminobenzoate + L-Glutamate in the cytosol. P-aminobenzoyl-glutamate hydrolase, encoded by k141_261_80 and k141_261_81.
- 4-Aminobenzoate + 6-hydroxymethyl-dihydropterin pyrophosphate -> Dihydropteroate + Diphosphate in the cytosol. Dihydropteroate synthase (EC 2.5.1.15), encoded by k141_60_46. Rhea 19949, 19950; KEGG R03067; MetaNetX MNXR140085.
- ATP + Dihydropteroate + L-Glutamate -> ADP + 7,8-Dihydrofolate + H+ + Phosphate in the cytosol. Dihydrofolate synthase (EC 6.3.2.12, 6.3.2.17), encoded by k141_103_130. Rhea 23584, 23585; KEGG R02237; MetaNetX MNXR140043.
- 7,8-Dihydrofolate + H+ + NADPH <-> NADP+ + 5,6,7,8-Tetrahydrofolate in the cytosol. Dihydrofolate reductase (EC 1.5.1.3), encoded by k141_131_6 or k141_26_63 or k141_278_47 or k141_302_23 or k141_60_46. Rhea 15009, 15010; KEGG R00939; MetaNetX MNXR97401.
- ATP + L-Cysteine + L-Glutamate -> ADP + Gamma-L-Glutamyl-L-cysteine + H+ + Phosphate in the cytosol. Gamma-glutamylcysteine synthetase (EC 6.3.2.2), encoded by k141_133_32. Rhea 13285, 13286; KEGG R00894; MetaNetX MNXR100074.
- ATP + Gamma-L-Glutamyl-L-cysteine + Glycine -> ADP + Reduced glutathione + H+ + Phosphate in the cytosol. Glutathione synthetase (EC 6.3.2.3), encoded by k141_105_20. Rhea 13557, 13558; KEGG R00497; MetaNetX MNXR100450.
- Formaldehyde + Reduced glutathione <-> Hydroxymethylglutathione in the cytosol. Formaldehyde glutathione ligase (spontaneous) (EC 4.4.1.22), spontaneous (no gene). Rhea 22488, 22489; KEGG R06982; MetaNetX MNXR99239.
- Hydroxymethylglutathione + NAD+ <-> S-Formylglutathione + H+ + NADH in the cytosol. Formaldehyde dehydrogenase (EC 1.1.1.284), encoded by k141_97_15. Rhea 19985, 19986; KEGG R06983; MetaNetX MNXR99237.
- S-Formylglutathione + H2O -> Formate + Reduced glutathione + H+ in the cytosol. S-Formylglutathione hydralase (EC 3.1.2.12), encoded by k141_249_22 or k141_97_14. Rhea 14961, 14962; KEGG R00527; MetaNetX MNXR104357.
- Oxidized glutathione + H+ + NADPH <-> 2 Reduced glutathione + NADP+ in the cytosol. Glutathione oxidoreductase (EC 1.8.1.7), encoded by k141_198_175 or k141_283_53 or k141_4_69 or (k141_198_175 and k141_207_41). Rhea 11740, 11741; KEGG R00115; MetaNetX MNXR100098.
- ATP + L-Glutamate + TRNA (Glu) -> AMP + L-Glutamyl-tRNA(Glu) + Diphosphate in the cytosol. Glutamyl-tRNA synthetase (EC 6.1.1.17, 6.1.1.24), encoded by k141_233_34 or k141_302_1. KEGG R05578; MetaNetX MNXR100295.
- L-Glutamyl-tRNA(Glu) + H+ + NADPH -> L-Glutamate 1-semialdehyde + NADP+ + TRNA (Glu) in the cytosol. Glutamyl-tRNA reductase (EC 1.2.1.70), encoded by k141_178_7. KEGG R04109; MetaNetX MNXR100294.
- L-Glutamate 1-semialdehyde <-> 5-Amino-4-oxopentanoate in the cytosol. Glutamate-1-semialdehyde aminotransferase (EC 5.4.3.8), encoded by k141_30_21. Rhea 14265, 14266; KEGG R02272; MetaNetX MNXR99850.
- 2 5-Amino-4-oxopentanoate -> 2 H2O + H+ + Porphobilinogen in the cytosol. Porphobilinogen synthase (EC 4.2.1.24), encoded by k141_97_24. Rhea 24064, 24065; KEGG R00036; MetaNetX MNXR103095.
- H2O + 4 Porphobilinogen -> Hydroxymethylbilane + 4 Ammonium in the cytosol. Hydroxymethylbilane synthase (EC 2.5.1.61, 4.3.1.8), encoded by k141_73_38. Rhea 13185, 13186; KEGG R00084; MetaNetX MNXR100658.
- Hydroxymethylbilane -> H2O + Uroporphyrinogen III in the cytosol. Uroporphyrinogen-III synthase (EC 4.2.1.75), encoded by k141_198_31 or k141_73_37. Rhea 18965, 18966; KEGG R03165; MetaNetX MNXR105139.
- 2 S-Adenosyl-L-methionine + Uroporphyrinogen III -> 2 S-Adenosyl-L-homocysteine + Dihydrosirohydrochlorin + H+ in the cytosol. Uroporphyrinogen methyltransferase (EC 2.1.1.107), encoded by k141_198_31 or k141_73_36. Rhea 32459, 32460; KEGG R03194; MetaNetX MNXR105137.
- Dihydrosirohydrochlorin + NAD+ -> H+ + NADH + Sirohydrochlorin in the cytosol. Sirohydrochlorin dehydrogenase (NAD) (EC 1.3.1.76), encoded by k141_198_31. Rhea 15613, 15614; KEGG R03947; MetaNetX MNXR104373.
- Fe2+ + Sirohydrochlorin -> 3 H+ + Siroheme in the cytosol. Sirohydrochlorin ferrochelatase (EC 4.99.1.4), encoded by k141_198_31. Rhea 24360, 24361; KEGG R02864; MetaNetX MNXR104375.
- 4 H+ + Uroporphyrinogen III -> 4 CO2 + Coproporphyrinogen III in the cytosol. Uroporphyrinogen decarboxylase (uroporphyrinogen III) (EC 4.1.1.37), encoded by k141_144_18. Rhea 19865, 19866; KEGG R03197; MetaNetX MNXR105140.
- Coproporphyrinogen III + 2 H+ + O2 -> 2 CO2 + 2 H2O + Protoporphyrinogen IX in the cytosol. Coproporphyrinogen oxidase (O2 required) (EC 1.3.3.3), encoded by k141_105_28 or k141_302_33 or (k141_105_28 and k141_299_33). Rhea 18257, 18258; KEGG R03220; MetaNetX MNXR96880.
- 1.5 O2 + Protoporphyrinogen IX -> 3 H2O + Protoporphyrin in the cytosol. Protoporphyrinogen oxidase (aerobic) (EC 1.3.3.4), encoded by k141_178_5 or k141_73_95. MetaNetX MNXR103128.
- Fe2+ + Protoporphyrin -> 2 H+ + Protoheme in the cytosol. Ferrochelatase (EC 4.99.1.1), encoded by k141_100_115 or k141_243_5 or k141_302_28. Rhea 22584, 22585; KEGG R00310; MetaNetX MNXR99471.
- Farnesyl diphosphate + H2O + Protoheme -> Heme O C49H56FeN4O5 + Diphosphate in the cytosol. Heme O synthase (EC 2.5.1.-), encoded by k141_181_16. Rhea 28070, 28071; KEGG R07411; MetaNetX MNXR100596.
- 3 Fumarate + Protoporphyrinogen IX -> Protoporphyrin + 3 Succinate in the cytosol. Protoporphyrinogen oxidase (anaerobic) (EC 1.3.3.4), encoded by k141_73_95. MetaNetX MNXR103130.
- 2 S-Adenosyl-L-methionine + Coproporphyrinogen III -> 2 CO2 + 2 5'-Deoxyadenosine + 2 L-Methionine + Protoporphyrinogen IX in the cytosol. Oxygen Independent coproporphyrinogen-III oxidase (EC 1.3.98.3, 1.3.99.22), encoded by k141_105_28 or k141_299_33. Rhea 15425, 15426; KEGG R06895; MetaNetX MNXR96881.
- 5'-Deoxyadenosine + H2O -> 5'-deoxyribose + Adenine in the cytosol. 5'-deoxyadenosine nuclosidase, encoded by k141_30_26. Rhea 29859, 29860; MetaNetX MNXR95069.
- L-Glutamate + 2-Oxo-3-hydroxy-4-phosphobutanoate <-> 2-Oxoglutarate + O-Phospho-4-hydroxy-L-threonine in the cytosol. O-Phospho-4-hydroxy-L-threonine:2-oxoglutarate aminotransferase (EC 2.6.1.52), encoded by k141_39_2. Rhea 16573, 16574; KEGG R05085; MetaNetX MNXR102169.
- 2-Oxoglutarate + H+ + Thiamine diphosphate -> CO2 + Succinate semialdehyde-thiamin diphosphate anion in the cytosol. 2-oxoglutarate decarboxylase (EC 4.1.1.71), encoded by k141_103_80. MetaNetX MNXR102244.
- Isochorismate + Succinate semialdehyde-thiamin diphosphate anion -> 2-Succinyl-6-hydroxy-2,4-cyclohexadiene-1-carboxylate + Pyruvate + Thiamine diphosphate in the cytosol. 2-succinyl-6-hydroxy-2,4-cyclohexadiene 1-carboxylate synthase, encoded by k141_103_80. MetaNetX MNXR134497.
- 2-Succinyl-6-hydroxy-2,4-cyclohexadiene-1-carboxylate -> H2O + O-Succinylbenzoate in the cytosol. O-succinylbenzoate-CoA synthase (EC 4.2.1.113), encoded by k141_103_41 or k141_103_77. Rhea 10196, 10197; KEGG R04031; MetaNetX MNXR108605.
- ATP + CoA + O-Succinylbenzoate -> AMP + Diphosphate + O-Succinylbenzoyl-CoA in the cytosol. O-succinylbenzoate-CoA ligase (EC 6.2.1.26), encoded by k141_103_76 or k141_26_74. Rhea 17009, 17010; KEGG R04030; MetaNetX MNXR104612.
- H+ + O-Succinylbenzoyl-CoA -> 1,4-dihydroxy-2-napthoyl-CoA + H2O in the cytosol. 1,4-dihydroxy-2-napthoyl-CoA synthase, encoded by k141_103_78. MetaNetX MNXR97412.
- 1,4-dihydroxy-2-napthoyl-CoA + H2O -> CoA + 1,4-Dihydroxy-2-naphthoate + H+ in the cytosol. 1,4-dihydroxy-2-napthoyl-CoA thioesterase, encoded by k141_148_139 or k141_207_10. MetaNetX MNXR97413.
- 1,4-Dihydroxy-2-naphthoate + All-trans-Octaprenyl diphosphate -> 2-Demethylmenaquinone 8 + CO2 + H+ + Diphosphate in the cytosol. 1,4-dihydroxy-2-naphthoate octaprenyltransferase, encoded by k141_219_16. MetaNetX MNXR97406.
- 2-Demethylmenaquinone 8 + S-Adenosyl-L-methionine -> S-Adenosyl-L-homocysteine + H+ + Menaquinone 8 in the cytosol. S-adenosylmethione:2-demethylmenaquinone methyltransferase, encoded by k141_73_80. MetaNetX MNXR95823.
- L-Aspartate + Menaquinone 8 -> H+ + Iminoaspartate + Menaquinol 8 in the cytosol. L-aspartate oxidase, encoded by k141_285_55. Rhea 29191, 29192; MetaNetX MNXR96092.
- Dihydroxyacetone phosphate + Iminoaspartate -> 2 H2O + Phosphate + Quinolinate in the cytosol. Quinolinate synthase (EC 2.5.1.72), encoded by k141_148_132. Rhea 25888, 25889; KEGG R04292; MetaNetX MNXR103400.
- 2 H+ + 5-Phospho-alpha-D-ribose 1-diphosphate + Quinolinate -> CO2 + Nicotinate D-ribonucleotide + Diphosphate in the cytosol. Nicotinate-nucleotide diphosphorylase (carboxylating) (EC 2.4.2.19), encoded by k141_26_5. Rhea 12733, 12734; KEGG R03348; MetaNetX MNXR101980.
- 1,4-Dihydroxy-2-naphthoate + H+ + All-trans-Octaprenyl diphosphate -> 2-Demethylmenaquinol 8 + CO2 + Diphosphate in the cytosol. 1,4-dihydroxy-2-naphthoate octaprenyltransferase (EC 2.5.1.74), encoded by k141_133_85 or k141_4_34. Rhea 30099, 30100; MetaNetX MNXR97408.
- 2-Demethylmenaquinol 8 + S-Adenosyl-L-methionine -> S-Adenosyl-L-homocysteine + H+ + Menaquinol 8 in the cytosol. S-adenosylmethione:2-demthylmenaquinole methyltransferase (menaquinone 8) (EC 2.1.1.163), encoded by k141_73_80. Rhea 30063, 30064; MetaNetX MNXR95819.
- O-Succinylbenzoyl-CoA -> CoA + 1,4-Dihydroxy-2-naphthoate in the cytosol. Naphthoate synthase (EC 4.1.3.36), encoded by k141_103_78 or k141_26_75. Rhea 15525, 15526; KEGG R04150; MetaNetX MNXR102012.
- Glyceraldehyde 3-phosphate + H+ + Pyruvate -> CO2 + 1-deoxy-D-xylulose 5-phosphate in the cytosol. 1-deoxy-D-xylulose 5-phosphate synthase (EC 2.2.1.7), encoded by k141_181_27. Rhea 12605, 12606; KEGG R05636; MetaNetX MNXR97831.
- 1-deoxy-D-xylulose 5-phosphate + H+ + NADPH -> 2-C-methyl-D-erythritol 4-phosphate + NADP+ in the cytosol. 1-deoxy-D-xylulose reductoisomerase (EC 1.1.1.267), encoded by k141_30_38. Rhea 13717, 13718; KEGG R05688; MetaNetX MNXR97830.
- 2-C-methyl-D-erythritol 4-phosphate + CTP + H+ -> 4-(cytidine 5'-diphospho)-2-C-methyl-D-erythritol + Diphosphate in the cytosol. 2-C-methyl-D-erythritol 4-phosphate cytidylyltransferase (EC 2.7.7.60), encoded by k141_133_92 or k141_133_93. Rhea 13429, 13430; KEGG R05633; MetaNetX MNXR96807.
- 4-(cytidine 5'-diphospho)-2-C-methyl-D-erythritol + ATP -> 2-phospho-4-(cytidine 5'-diphospho)-2-C-methyl-D-erythritol + ADP + H+ in the cytosol. 4-(cytidine 5'-diphospho)-2-C-methyl-D-erythritol kinase (EC 2.7.1.148), encoded by k141_178_9. Rhea 18437, 18438; KEGG R05634; MetaNetX MNXR96558.
- 2-phospho-4-(cytidine 5'-diphospho)-2-C-methyl-D-erythritol -> 2-C-methyl-D-erythritol 2,4-cyclodiphosphate + CMP in the cytosol. 2-C-methyl-D-erythritol 2,4-cyclodiphosphate synthase (EC 4.6.1.12), encoded by k141_133_92. Rhea 23864, 23865; KEGG R05637; MetaNetX MNXR101424.
- 2-C-methyl-D-erythritol 2,4-cyclodiphosphate + NADH -> 1-hydroxy-2-methyl-2-(E)-butenyl 4-diphosphate + H2O + NAD+ in the cytosol. 2C-methyl-D-erythritol 2,4 cyclodiphosphate dehydratase, encoded by k141_211_62. MetaNetX MNXR101448.
- 1-hydroxy-2-methyl-2-(E)-butenyl 4-diphosphate + H+ + NADH -> Dimethylallyl diphosphate + H2O + NAD+ in the cytosol. 1-hydroxy-2-methyl-2-(E)-butenyl 4-diphosphate reductase (dmpp) (EC 1.17.1.2), encoded by k141_19_3 or k141_26_82. MetaNetX MNXR97524.
- Dimethylallyl diphosphate + Isopentenyl diphosphate -> Geranyl diphosphate + Diphosphate in the cytosol. Dimethylallyltranstransferase (EC 2.5.1.1), encoded by k141_181_26 or k141_60_36. Rhea 22408, 22409; KEGG R01658; MetaNetX MNXR97512.
- Geranyl diphosphate + Isopentenyl diphosphate -> Farnesyl diphosphate + Diphosphate in the cytosol. Geranyltranstransferase (EC 2.5.1.10), encoded by k141_181_26 or k141_30_39 or k141_60_36. Rhea 19361, 19362; KEGG R02003; MetaNetX MNXR99634.
- Farnesyl diphosphate + 5 Isopentenyl diphosphate -> All-trans-Octaprenyl diphosphate + 5 Diphosphate in the cytosol. Octaprenyl pyrophosphate synthase (EC 2.5.1.90), encoded by k141_60_36. Rhea 27798, 27799; KEGG R09248; MetaNetX MNXR102153.
- 4-Hydroxybenzoate + All-trans-Octaprenyl diphosphate -> 3-Octaprenyl-4-hydroxybenzoate + Diphosphate in the cytosol. Hydroxybenzoate octaprenyltransferase (EC 2.5.1.39), encoded by k141_219_16. Rhea 27782, 27783; KEGG R05615; MetaNetX MNXR100566.
- 3-Octaprenyl-4-hydroxybenzoate + H+ -> 2-Octaprenylphenol + CO2 in the cytosol. Octaprenyl-hydroxybenzoate decarboxylase (EC 4.1.1.98), encoded by k141_103_126 or k141_133_85 or k141_73_88 or (k141_103_126 and k141_73_88). Rhea 27778, 27779; KEGG R04986; MetaNetX MNXR102201.
- 2-Octaprenylphenol + 0.5 O2 -> 2-Octaprenyl-6-hydroxyphenol in the cytosol. 2-Octaprenylphenol hydroxylase, encoded by k141_73_82. MetaNetX MNXR102203.
- 2-Octaprenylphenol + H+ + NADPH + O2 -> 2-Octaprenyl-6-hydroxyphenol + H2O + NADP+ in the cytosol. 2-Octaprenylphenol hydroxylase (NADPH), encoded by k141_69_20.
- Farnesyl diphosphate + 8 Isopentenyl diphosphate + H+ -> 8 Diphosphate + Undecaprenyl diphosphate in the cytosol. Undecaprenyl diphosphate synthase (EC 2.5.1.31), encoded by k141_30_39 or (k141_30_39 and k141_60_36). MetaNetX MNXR105043.
- Isopentenyl diphosphate <-> Dimethylallyl diphosphate in the cytosol. Isopentenyl-diphosphate D-isomerase (EC 5.3.3.2), encoded by k141_283_58 or k141_69_36. Rhea 23284, 23285; KEGG R01123; MetaNetX MNXR100796.
- 1-hydroxy-2-methyl-2-(E)-butenyl 4-diphosphate + H+ + NADH -> H2O + Isopentenyl diphosphate + NAD+ in the cytosol. 1-hydroxy-2-methyl-2-(E)-butenyl 4-diphosphate reductase (ipdp) (EC 1.17.1.2), encoded by k141_19_3 or k141_26_82. MetaNetX MNXR100874.
- 1-deoxy-D-xylulose 5-phosphate + NAD+ + O-Phospho-4-hydroxy-L-threonine -> CO2 + 2 H2O + H+ + NADH + Pyridoxine 5'-phosphate + Phosphate in the cytosol. Pyridoxine 5'-phosphate synthase, encoded by k141_26_57 or (k141_26_57 and k141_285_45). MetaNetX MNXR102439.
- O2 + Pyridoxine 5'-phosphate -> Hydrogen peroxide + Pyridoxal 5'-phosphate in the cytosol. Pyridoxine 5'-phosphate oxidase (EC 1.4.3.5), encoded by k141_207_58. Rhea 15149, 15150; KEGG R00278; MetaNetX MNXR102438.
- D-Alanine + Pyridoxal 5'-phosphate -> Pyridoxamine 5'-phosphate + Pyruvate in the cytosol. D-alanine transaminase, encoded by k141_148_6 or k141_285_32 or (k141_148_6 and k141_285_32). Rhea 28562, 28563; KEGG R01147; MetaNetX MNXR95697.
- H2O + O2 + Pyridoxamine 5'-phosphate -> Hydrogen peroxide + Ammonium + Pyridoxal 5'-phosphate in the cytosol. Pyridoxamine 5'-phosphate oxidase (EC 1.4.3.5), encoded by k141_207_58. Rhea 15817, 15818; KEGG R00277; MetaNetX MNXR103355.
- L-Alanine + Pyridoxal 5'-phosphate -> Pyridoxamine 5'-phosphate + Pyruvate in the cytosol. Alanine transaminase, encoded by k141_148_6 or k141_285_32 or (k141_148_6 and k141_285_32). Rhea 30023, 30024; MetaNetX MNXR95699.
- H2O + Pyridoxal 5'-phosphate -> Phosphate + Pyridoxal in the cytosol. Pyridoxal 5-phosphate phosphatase (EC 3.1.3.74), encoded by k141_148_116 or k141_222_15 or k141_233_29 or k141_73_58. Rhea 20533, 20534; KEGG R00173; MetaNetX MNXR103368.
- ATP + Pyridoxal -> ADP + H+ + Pyridoxal 5'-phosphate in the cytosol. Pyridoxal kinase (EC 2.7.1.35), encoded by k141_207_60 or k141_302_16. Rhea 10224, 10225; KEGG R00174; MetaNetX MNXR103361.
- Glyceraldehyde 3-phosphate + L-Glutamine + D-Ribulose 5-phosphate <-> L-Glutamate + 3 H2O + H+ + Phosphate + Pyridoxal 5'-phosphate in the cytosol. Pyridoxal 5-phosphate synthase (EC 4.3.3.6), no gene assigned. KEGG R07456; MetaNetX MNXR103369.
- H2O + Pyridoxine 5'-phosphate -> Phosphate + Pyridoxine in the cytosol. Pyridoxine 5-phosphate phosphatase (EC 3.1.3.74), encoded by k141_148_116. Rhea 25112, 25113; KEGG R01911; MetaNetX MNXR102440.
- ATP + Pyridoxine -> ADP + H+ + Pyridoxine 5'-phosphate in the cytosol. Pyridoxine kinase (EC 2.7.1.35), encoded by k141_207_60 or k141_302_16. Rhea 25108, 25109; KEGG R01909; MetaNetX MNXR103362.
- ATP + L-Cysteine + 1-deoxy-D-xylulose 5-phosphate + L-Tyrosine -> 4-Hydroxy-benzyl alcohol + 4-Methyl-5-(2-phosphoethyl)-thiazole + L-Alanine + AMP + CO2 + H2O + H+ + Diphosphate in the cytosol. Thiazole phosphate synthesis, encoded by k141_144_11 or k141_148_53 or k141_181_30 or k141_207_16 or k141_285_9 or (k141_144_13 and k141_181_24) or (k141_144_13 and k141_207_16) or (k141_144_13 and k141_285_9) or (k141_148_53 and k141_207_16) or (k141_148_53 and k141_285_9) or (k141_144_11 and k141_181_24 and k141_285_9) or (k141_144_10 and k141_144_11 and k141_144_13 and k141_181_23 and k141_181_24) or (k141_144_10 and k141_144_11 and k141_144_13 and k141_181_24 and k141_285_9) or (k141_144_10 and k141_144_11 and k141_144_12 and k141_144_13 and k141_181_24 and k141_285_9). MetaNetX MNXR104858.
- 2-Methyl-4-amino-5-hydroxymethylpyrimidine diphosphate + 4-Methyl-5-(2-phosphoethyl)-thiazole + H+ -> Diphosphate + Thiamin monophosphate in the cytosol. Thiamine-phosphate diphosphorylase (EC 2.5.1.3), encoded by k141_144_14 or k141_239_6. Rhea 22328, 22329; KEGG R03223; MetaNetX MNXR104908.
- ATP + Thiamin monophosphate -> ADP + Thiamine diphosphate in the cytosol. Thiamine-phosphate kinase (EC 2.7.4.16), encoded by k141_181_24 or k141_181_30. Rhea 15913, 15914; KEGG R00617; MetaNetX MNXR104907.
- H2O + Thiamine diphosphate -> H+ + Phosphate + Thiamin monophosphate in the cytosol. Thiamin pyrophosphatase (EC 3.6.1.-, 3.6.1.15), encoded by k141_100_10 or k141_105_27. Rhea 27998, 27999; KEGG R00615; MetaNetX MNXR104756.
- L-Cysteine + Dethiobiotin <-> L-Alanine + Biotin + 2 H+ in the cytosol. Biotin synthase (ala-L producing), encoded by k141_148_106. MetaNetX MNXR96341.
- Dethiobiotin + 2 Sulfur <-> Biotin + Hydrogen sulfide in the cytosol. Biotin synthase (EC 2.8.1.6), encoded by k141_148_106. MetaNetX MNXR138148.
- 2-Oxoglutarate + H+ + Isochorismate -> 2-succinyl-5-enolpyruvyl-6-hydroxy-3-cyclohexene-1-carboxylate + CO2 in the cytosol. 2-succinyl-5-enolpyruvyl-6-hydroxy-3-cyclohexene-1-carboxylate synthase (EC 2.2.1.9), encoded by k141_103_80. Rhea 25593, 25594; KEGG R08165; MetaNetX MNXR104329.
- 2-succinyl-5-enolpyruvyl-6-hydroxy-3-cyclohexene-1-carboxylate -> 2-Succinyl-6-hydroxy-2,4-cyclohexadiene-1-carboxylate + Pyruvate in the cytosol. 2-succinyl-6-hydroxy-2,4-cyclohexadiene 1-carboxylate synthase (EC 4.2.99.20), encoded by k141_103_79 or k141_103_80. Rhea 25597, 25598; KEGG R08166; MetaNetX MNXR111742.
- H2O + O-Phospho-4-hydroxy-L-threonine -> 4-Hydroxy-L-threonine + Phosphate in the cytosol. 4-Hydroxy-L-threonine synthase (EC 4.2.3.1), encoded by k141_135_6. Rhea 30659, 30660; KEGG R05086; MetaNetX MNXR95024.
- 4-Hydroxy-L-threonine + ATP -> ADP + H+ + O-Phospho-4-hydroxy-L-threonine in the cytosol. 4-Hydroxy-L-threonine kinase (EC 2.7.1), encoded by k141_135_7. Rhea 28787, 28788; MetaNetX MNXR95023.
- Chorismate + L-Glutamine -> 4-amino-4-deoxychorismate + L-Glutamate in the cytosol. 4-amino-4-deoxychorismate synthase (EC 2.6.1.85), encoded by k141_198_23 or k141_54_119 or (k141_198_23 and k141_54_119). Rhea 11672, 11673; KEGG R01716; MetaNetX MNXR95440.
- 4-amino-4-deoxychorismate -> 4-Aminobenzoate + H+ + Pyruvate in the cytosol. 4-aminobenzoate synthase (EC 4.1.3.38), encoded by k141_100_47 or k141_100_48 or k141_198_23 or k141_219_15 or k141_54_119. Rhea 16201, 16202; KEGG R05553; MetaNetX MNXR95436.
- Adenosyl cobinamide + ATP -> Adenosyl cobinamide phosphate + ADP + H+ in the cytosol. Adenosyl cobinamide kinase (EC 2.7.1.156), encoded by k141_100_38 or k141_14_16. KEGG R05221; MetaNetX MNXR95465.
- 5-amino-1-(5-phospho-D-ribosyl)imidazole + H2O + NAD+ -> 4-Amino-2-methyl-5-phosphomethylpyrimidine + 2 Formate + 3 H+ + NADH in the cytosol. 4-amino-2-methyl-5-phosphomethylpyrimidine synthetase, encoded by k141_144_15. MetaNetX MNXR142626.
- 4-Amino-2-methyl-5-phosphomethylpyrimidine + ATP -> 2-Methyl-4-amino-5-hydroxymethylpyrimidine diphosphate + ADP in the cytosol. Phosphomethylpyrimidine kinase (EC 2.7.4.7), encoded by k141_239_6. MetaNetX MNXR143305.
- 2-Methyl-4-amino-5-hydroxymethylpyrimidine diphosphate + H2O -> 4-Amino-2-methyl-5-phosphomethylpyrimidine + H+ + Phosphate in the cytosol. 2-Methyl-4-amino-5-hydroxymethylpyrimidine diphosphatase, encoded by k141_100_10 or k141_222_15. MetaNetX MNXR142616.
- L-Aspartate + H+ -> Beta-Alanine + CO2 in the cytosol. Aspartate 1-decarboxylase (EC 4.1.1.11, 4.1.1.15), encoded by k141_143_5 or k141_272_6. Rhea 19497, 19498; KEGG R00489; MetaNetX MNXR96077.
- Beta-Alanine + ATP + (R)-Pantoate -> AMP + H+ + (R)-Pantothenate + Diphosphate in the cytosol. Pantothenate synthase (EC 6.3.2.1), encoded by k141_272_3. Rhea 10912, 10913; KEGG R02473; MetaNetX MNXR102345.
- ATP + (R)-Pantothenate -> D-4'-Phosphopantothenate + ADP + H+ in the cytosol. Pantothenate kinase (EC 2.7.1.33), encoded by k141_35_3. Rhea 16373, 16374; KEGG R03018; MetaNetX MNXR103050.
- D-4'-Phosphopantothenate + CTP + L-Cysteine -> N-((R)-4-Phosphopantothenoyl)-L-cysteine + CMP + H+ + Diphosphate in the cytosol. Phosphopantothenate-cysteine ligase (EC 6.3.2.5), encoded by k141_283_27. Rhea 19397, 19398; KEGG R04231; MetaNetX MNXR103119.
- N-((R)-4-Phosphopantothenoyl)-L-cysteine + H+ -> CO2 + Pantetheine 4'-phosphate in the cytosol. Phosphopantothenoylcysteine decarboxylase (EC 4.1.1.36), encoded by k141_283_27. Rhea 16793, 16794; KEGG R03269; MetaNetX MNXR103098.
- ATP + H+ + Pantetheine 4'-phosphate -> Dephospho-CoA + Diphosphate in the cytosol. Pantetheine-phosphate adenylyltransferase (EC 2.7.7.3), encoded by k141_283_32. Rhea 19801, 19802; KEGG R03035; MetaNetX MNXR95892.
- ATP + Dephospho-CoA -> ADP + CoA + H+ in the cytosol. Dephospho-CoA kinase (EC 2.7.1.24), encoded by k141_26_10. Rhea 18245, 18246; KEGG R00130; MetaNetX MNXR97762.
- L-Aspartate + Ubiquinone-8 -> H+ + Iminoaspartate + Ubiquinol-8 in the cytosol. L-aspartate oxidase, encoded by k141_285_55. Rhea 28683, 28684; MetaNetX MNXR96091.
- L-Aspartate + Fumarate -> H+ + Iminoaspartate + Succinate in the cytosol. L-aspartate oxidase (EC 1.5.99), encoded by k141_285_55. Rhea 30043, 30044; MetaNetX MNXR96093.
- L-Aspartate + O2 -> Hydrogen peroxide + H+ + Iminoaspartate in the cytosol. L-aspartate oxidase (EC 1.4.3.16), encoded by k141_285_55. Rhea 25876, 25877; KEGG R00481; MetaNetX MNXR96094.
- S-Adenosyl-L-methionine + Dethiobiotin + Sulfur -> Biotin + 5'-Deoxyadenosine + H+ + L-Methionine in the cytosol. Biotin synthase (EC 2.8.1.6), encoded by k141_148_106. MetaNetX MNXR138149.
- Chorismate -> 4-Hydroxybenzoate + Pyruvate in the cytosol. Chorismate pyruvate lyase (EC 4.1.3.40), encoded by k141_100_48 or k141_219_15. Rhea 16505, 16506; KEGG R01302; MetaNetX MNXR96711.
- ATP + Cob-I-yrinate-a-c-diamide + H+ <-> Adenosyl-cobyrinate-a-c-diamide + Inorganic triphosphate in the cytosol. Cob I yrinate a c diamide adenosyltransferase 1, encoded by k141_118_8 or k141_261_14. MetaNetX MNXR96816.
- ATP + Cob-I-yrinate-a-c-diamide + H2O -> Adenosyl-cobyrinate-a-c-diamide + Phosphate + Diphosphate in the cytosol. Cob I yrinate a c diamide adenosyltransferase 2, encoded by k141_302_47. MetaNetX MNXR96817.
- D-Ribulose 5-phosphate -> 3,4-dihydroxy-2-butanone 4-phosphate + Formate in the cytosol. 3,4-Dihydroxy-2-butanone-4-phosphate synthase (EC 4.1.99.12), encoded by k141_261_23 or k141_38_32. KEGG R07281; MetaNetX MNXR97178.
- 4-(1-D-Ribitylamino)-5-aminouracil + 3,4-dihydroxy-2-butanone 4-phosphate -> 6,7-Dimethyl-8-(1-D-ribityl)lumazine + 2 H2O + Phosphate in the cytosol. Riboflavin synthase (EC 2.5.1.78, 2.5.1.9), encoded by k141_181_32 or k141_207_32 or (k141_181_32 and k141_207_32). KEGG R04457; MetaNetX MNXR97501.
- 2 6,7-Dimethyl-8-(1-D-ribityl)lumazine -> 4-(1-D-Ribitylamino)-5-aminouracil + Riboflavin C17H20N4O6 in the cytosol. Riboflavin synthase (EC 2.5.1.9), encoded by k141_181_32 or k141_207_32 or (k141_181_32 and k141_207_32). Rhea 20772, 20773; KEGG R00066; MetaNetX MNXR103430.
- H+ + NADPH + Riboflavin C17H20N4O6 -> NADP+ + Reduced riboflavin in the cytosol. Flavin reductase (EC 1.5.1.30, 1.5.1.41), encoded by k141_73_89 or (k141_133_110 and k141_133_111). Rhea 19377, 19378; KEGG R05707; MetaNetX MNXR99601.
- H+ + NADH + Riboflavin C17H20N4O6 -> NAD+ + Reduced riboflavin in the cytosol. Flavin reductase (NAD) (EC 1.5.1.36, 1.5.1.41), encoded by k141_73_89. Rhea 31455, 31456; KEGG R09750; MetaNetX MNXR99602.
- ATP + Riboflavin C17H20N4O6 -> ADP + FMN C17H19N4O9P + H+ in the cytosol. Riboflavin kinase (EC 2.7.1.26), encoded by k141_26_86. Rhea 14357, 14358; KEGG R00549; MetaNetX MNXR103429.
- ATP + FMN C17H19N4O9P + H+ -> FAD + Diphosphate in the cytosol. FMN adenylyltransferase (EC 2.7.7.2), encoded by k141_26_86. Rhea 17237, 17238; KEGG R00161; MetaNetX MNXR95501.
- FMN C17H19N4O9P + H+ + NADH -> Reduced FMN + NAD+ in the cytosol. FMN reductase (EC 1.5.1.-, 1.5.1.36, 1.5.1.39, 1.5.1.41, 1.5.1.42), encoded by k141_19_29 or k141_4_26 or k141_73_89. Rhea 21620, 21621; KEGG R05705; MetaNetX MNXR99607.
- FMN C17H19N4O9P + H+ + NADPH -> Reduced FMN + NADP+ in the cytosol. FMN reductase (EC 1.5.1.-, 1.5.1.38, 1.5.1.39), encoded by k141_19_29 or k141_73_89 or (k141_133_110 and k141_133_111). Rhea 21624, 21625; KEGG R05706; MetaNetX MNXR99597.
- 2,3-dihydroxybenzoylserine + H2O -> 2,3-Dihydroxybenzoate + L-Serine in the cytosol. 2,3-dihydroxybenzoylserine hydrolase, no gene assigned. MetaNetX MNXR97370.
- 2,3-Dihydro-2,3-dihydroxybenzoate + NAD+ <-> 2,3-Dihydroxybenzoate + H+ + NADH in the cytosol. 2,3-dihydro-2,3-dihydroxybenzoate dehydrogenase (EC 1.3.1.28), encoded by k141_100_51 or k141_194_32. Rhea 23824, 23825; KEGG R01505; MetaNetX MNXR97368.
- 2,3-Dihydroxybenzoate + ATP + H+ -> (2,3-Dihydroxybenzoyl)adenylate + Diphosphate in the cytosol. 2,3-dihydroxybenzoate adenylate synthase (EC 2.7.7.58), encoded by k141_194_34. Rhea 20229, 20230; KEGG R01504; MetaNetX MNXR97369.
- 3 (2,3-Dihydroxybenzoyl)adenylate + 3 L-seryl-AMP -> 6 AMP + Enterochelin + 10 H+ in the cytosol. Enterochelin synthase, encoded by k141_194_46. Rhea 28566, 28567; MetaNetX MNXR97933.
- ATP + H+ + L-Serine <-> Diphosphate + L-seryl-AMP in the cytosol. (L-seryl)adenylate synthase, encoded by k141_194_42. Rhea 28570, 28571; MetaNetX MNXR104332.
- Dihydromonapterin + H+ + NADPH -> NADP+ + Tetrahydromonapterin in the cytosol. Dihydromonapterin reductase, encoded by k141_131_6. MetaNetX MNXR97405.
- 2 S-Adenosyl-L-methionine + Dethiobiotin + Sulfur -> Biotin + 2 5'-Deoxyadenosine + 2 L-Methionine in the cytosol. DTBTST, encoded by k141_148_106.
- ATP + 1-deoxy-D-xylulose -> ADP + 1-deoxy-D-xylulose 5-phosphate + H+ in the cytosol. 1-Deoxy-D-xylulose kinase (EC 2.7.1), encoded by k141_258_4. Rhea 27990, 27991; MetaNetX MNXR97832.
- D-Erythrose 4-phosphate + H2O + NAD+ <-> 4-Phospho-D-erythronate + 2 H+ + NADH in the cytosol. Erythrose 4-phosphate dehydrogenase (EC 1.2.1.72), encoded by k141_293_5 or k141_54_87. Rhea 12056, 12057; KEGG R01825; MetaNetX MNXR97842.
- 4-Phospho-D-erythronate + NAD+ <-> H+ + NADH + 2-Oxo-3-hydroxy-4-phosphobutanoate in the cytosol. Erythronate 4-phosphate (4per) dehydrogenase (EC 1.1.1.290), encoded by k141_103_135 or k141_69_14. Rhea 18829, 18830; KEGG R04210; MetaNetX MNXR102495.
- FAD + H+ + NADH -> FADH2 + NAD+ in the cytosol. FAD reductase (EC 1.5.1.36, 1.5.1.37, 1.5.1.45), encoded by k141_73_89. Rhea 30147, 30148; KEGG R09748; MetaNetX MNXR99215.
- FAD + H+ + NADPH -> FADH2 + NADP+ in the cytosol. FAD reductase (EC 1.5.1.30, 1.5.1.45), encoded by k141_133_110 and k141_133_111. Rhea 30151, 30152; KEGG R09520; MetaNetX MNXR99216.
- ATP + GDP -> AMP + H+ + Guanosine 3',5'-bis(diphosphate) in the cytosol. GDP diphosphokinase (EC 2.7.6.5), encoded by k141_278_92 or k141_283_15. Rhea 28098, 28099; MetaNetX MNXR100088.
- H2O + Guanosine 3',5'-bis(diphosphate) -> GDP + Diphosphate in the cytosol. Guanosine-3',5'-bis(diphosphate) 3'-diphosphatase (EC 3.1.7.2), encoded by k141_278_95 or k141_283_15. Rhea 14253, 14254; KEGG R00336; MetaNetX MNXR103109.
- Reduced glutathione + H2O -> Cys Gly + L-Glutamate in the periplasm. Glutathione hydralase (periplasmic) (EC 3.4.19.13), encoded by k141_198_105. Rhea 28807, 28808; KEGG R00494; MetaNetX MNXR100136.
- GTP + H2O -> 2-Amino-4-hydroxy-6-(erythro-1,2,3-trihydroxypropyl)dihydropteridine triphosphate + Formate + H+ in the cytosol. GTP cyclohydrolase I (EC 3.5.4.16), encoded by k141_249_21 or k141_30_9. Rhea 17473, 17474; KEGG R00424; MetaNetX MNXR100453.
- 2-Amino-4-hydroxy-6-(erythro-1,2,3-trihydroxypropyl)dihydropteridine triphosphate + H2O -> Dihydroneopterin monophosphate + H+ + Diphosphate in the cytosol. Dihydroneopterin triphosphate pyrophosphatase (EC 3.6.1.67), encoded by k141_236_33 or k141_26_13 or k141_273_60 or k141_278_44 or k141_54_68 or k141_73_54. Rhea 25302, 25303; KEGG R04638; MetaNetX MNXR97680.
- Dihydroneopterin monophosphate + H2O -> Dihydroneopterin + Phosphate in the cytosol. Dihydroneopterin monophosphate dephosphorylase (EC 3.6.1.-), encoded by k141_236_33 or k141_273_60 or k141_278_44 or k141_73_54 or k141_97_34. Rhea 25306, 25307; KEGG R04621; MetaNetX MNXR126238.
- Dihydroneopterin <-> 6-hydroxymethyl dihydropterin + Glycolaldehyde in the cytosol. Dihydroneopterin aldolase reversible (EC 4.1.2.25), encoded by k141_38_21 or k141_4_52. Rhea 10540, 10541; KEGG R03504; MetaNetX MNXR125603.
- 6-hydroxymethyl dihydropterin + ATP -> 6-hydroxymethyl-dihydropterin pyrophosphate + AMP + H+ in the cytosol. 6-hydroxymethyl-dihydropterin pyrophosphokinase (EC 2.7.6.3), encoded by k141_30_9 or k141_60_46. Rhea 11412, 11413; KEGG R03503; MetaNetX MNXR100694.
- GTP + 3 H2O -> 2,5-Diamino-6-(ribosylamino)-4-(3H)-pyrimidinone 5'-phosphate + Formate + 2 H+ + Diphosphate in the cytosol. GTP cyclohydrolase II (25drapp) (EC 3.5.4.25), encoded by k141_261_23 or k141_38_32. Rhea 23704, 23705; KEGG R00425; MetaNetX MNXR100455.
- 2,5-Diamino-6-(ribosylamino)-4-(3H)-pyrimidinone 5'-phosphate + H2O + H+ -> 5-Amino-6-(5'-phosphoribosylamino)uracil + Ammonium in the cytosol. Diaminohydroxyphosphoribosylaminopryrimidine deaminase (25drapp) (EC 3.5.4.26), encoded by k141_181_33. Rhea 21868, 21869; KEGG R03459; MetaNetX MNXR97435.
- 5-Amino-6-(5'-phosphoribosylamino)uracil + H+ + NADPH -> 5-Amino-6-(5'-phosphoribitylamino)uracil + NADP+ in the cytosol. 5-amino-6-(5-phosphoribosylamino)uracil reductase (EC 1.1.1.193), encoded by k141_181_33. Rhea 17845, 17846; KEGG R03458; MetaNetX MNXR95898.
- 5-Amino-6-(5'-phosphoribitylamino)uracil + H2O -> 4-(1-D-Ribitylamino)-5-aminouracil + Phosphate in the cytosol. Pyrimidine phosphatase (EC 3.1.3.-, 3.1.3.104), encoded by k141_148_33 or k141_181_32 or k141_73_46 or k141_77_12. Rhea 25197, 25198; KEGG R07280; MetaNetX MNXR96145.
- ATP + GTP -> AMP + Guanosine 3'-diphosphate 5'-triphosphate + H+ in the cytosol. GTP diphosphokinase (EC 2.7.6.5), encoded by k141_278_92 or k141_283_15. Rhea 22088, 22089; KEGG R00429; MetaNetX MNXR100457.
- Guanosine 3'-diphosphate 5'-triphosphate + H2O -> GTP + Diphosphate in the cytosol. Guanosine 3'-diphosphate 5'-triphosphate 3'-diphosphatase (EC 3.1.7.2), encoded by k141_278_95 or k141_283_15. Rhea 33055, 33056; MetaNetX MNXR100094.
- Guanosine 3'-diphosphate 5'-triphosphate + H2O -> H+ + Phosphate + Guanosine 3',5'-bis(diphosphate) in the cytosol. Guanosine-5'-triphosphate,3'-diphosphate diphosphatase (EC 3.6.1.11, 3.6.1.40), encoded by k141_211_45 or k141_73_14. Rhea 13073, 13074; KEGG R03409; MetaNetX MNXR100099.
- 4-Methyl-5-(2-hydroxyethyl)-thiazole + ATP -> 4-Methyl-5-(2-phosphoethyl)-thiazole + ADP + H+ in the cytosol. Hydroxyethylthiazole kinase (EC 2.7.1.50), encoded by k141_181_23 or k141_239_7. Rhea 24212, 24213; KEGG R04448; MetaNetX MNXR100611.
- 4-Amino-5-hydroxymethyl-2-methylpyrimidine + ATP -> 4-Amino-2-methyl-5-phosphomethylpyrimidine + ADP + H+ in the cytosol. Hydroxymethylpyrimidine kinase (ATP) (EC 2.7.1.49), encoded by k141_207_60 or k141_239_6 or k141_302_11 or k141_302_16. MetaNetX MNXR143164.
- Chorismate <-> Isochorismate in the cytosol. Isochorismate synthase (EC 5.4.4.2), encoded by k141_103_81 or k141_194_35. Rhea 18985, 18986; KEGG R01717; MetaNetX MNXR100784.
- H2O + Isochorismate -> 2,3-Dihydro-2,3-dihydroxybenzoate + Pyruvate in the cytosol. Isochorismatase (EC 3.3.2.1), encoded by k141_194_33. Rhea 11112, 11113; KEGG R03037; MetaNetX MNXR100785.
- ATP + Lipoate + H+ -> Lipoyl-AMP + Diphosphate in the cytosol. Lipoate-ATP adenylate transferase (EC 2.7.7.63, 6.3.1.20), encoded by k141_135_26. Rhea 12913, 12914; KEGG R07770; MetaNetX MNXR101081.
- Lipoyl-AMP -> AMP + Lipoate (protein bound) in the cytosol. Lipoyl-adenylate protein ligase, encoded by k141_135_26. MetaNetX MNXR101080.
- 3-Methyl-2-oxobutanoate + H2O + 5,10-Methylenetetrahydrofolate -> 2-Dehydropantoate + 5,6,7,8-Tetrahydrofolate in the cytosol. 3-methyl-2-oxobutanoate hydroxymethyltransferase (EC 2.1.2.11), encoded by k141_272_2. Rhea 11824, 11825; KEGG R01226; MetaNetX MNXR101702.
- 2-Dehydropantoate + H+ + NADPH -> NADP+ + (R)-Pantoate in the cytosol. 2-dehydropantoate 2-reductase (EC 1.1.1.169), encoded by k141_181_22 or k141_73_10. Rhea 16233, 16234; KEGG R02472; MetaNetX MNXR97779.
- H2O + NAD+ -> AMP + 2 H+ + NMN in the cytosol. NAD diphosphatase (EC 3.6.1.22, 3.6.1.9), encoded by k141_144_17 or k141_302_9. Rhea 11800, 11801; KEGG R00103; MetaNetX MNXR101861.
- ATP + H+ + NMN -> NAD+ + Diphosphate in the cytosol. Nicotinamide-nucleotide adenylyltransferase (EC 2.7.7.1, 2.7.7.18), encoded by k141_135_22 or k141_233_10. Rhea 21360, 21361; KEGG R00137; MetaNetX MNXR95841.
- H2O + NMN -> Ammonium + Nicotinate D-ribonucleotide in the cytosol. Nicotinamide-nucleotide amidase (EC 3.5.1.42), encoded by k141_133_39. Rhea 12400, 12401; KEGG R02322; MetaNetX MNXR101969.
- H2O + NMN -> H+ + Nicotinamide + Alpha-D-Ribose 5-phosphate in the cytosol. NMN nucleosidase (EC 3.2.2.14), encoded by k141_233_15. MetaNetX MNXR101971.
- H2O + Nicotinamide -> Nicotinate + Ammonium in the cytosol. Nicotinamidase (EC 3.5.1.19), encoded by k141_54_76 or k141_73_69. Rhea 14545, 14546; KEGG R01268; MetaNetX MNXR101977.
- ATP + H2O + Nicotinate + 5-Phospho-alpha-D-ribose 1-diphosphate -> ADP + Nicotinate D-ribonucleotide + Phosphate + Diphosphate in the cytosol. Nicotinic acid mononucleotide pyrophosphorylase (EC 6.3.4.21), encoded by k141_19_23. Rhea 36163, 36164; KEGG R01724; MetaNetX MNXR101909.
- ATP + NAD+ -> ADP + H+ + NADP+ in the cytosol. NAD kinase (EC 2.7.1.23), encoded by k141_142_57. Rhea 18629, 18630; KEGG R00104; MetaNetX MNXR101882.
- ATP + Deamino-NAD+ + Ammonium -> AMP + H+ + NAD+ + Diphosphate in the cytosol. NAD synthase (nh3) (EC 6.3.1.5, 6.3.5.1), encoded by k141_54_48. Rhea 21188, 21189; KEGG R00189; MetaNetX MNXR101897.
- H2O + NMN -> Phosphate + N Ribosylnicotinamide in the extracellular space. Nmn hydrolysis (EC 3.1.3.-, 3.1.3.5), encoded by k141_133_112. Rhea 30815, 30816; KEGG R02323; MetaNetX MNXR101970.
- ATP + Pyridoxamine -> ADP + H+ + Pyridoxamine 5'-phosphate in the cytosol. Pyridoxamine kinase (EC 2.7.1.35), encoded by k141_207_60 or k141_302_16. Rhea 25104, 25105; KEGG R02493; MetaNetX MNXR103357.
- ATP + N Ribosylnicotinamide -> ADP + H+ + NMN in the cytosol. Ribosylnicotinamide kinase (EC 2.7.1.22), encoded by k141_135_22. Rhea 14017, 14018; KEGG R02324; MetaNetX MNXR104069.
- H+ + L-Threonine O-3-phosphate -> D-1-Aminopropan-2-ol O-phosphate + CO2 in the cytosol. L threonine phosphate decarboxylase (EC 4.1.1.81), encoded by k141_191_69. Rhea 11492, 11493; KEGG R06530; MetaNetX MNXR104843.
- ATP + Thiamin -> ADP + H+ + Thiamin monophosphate in the cytosol. Thiamine kinase (EC 2.7.1.89), encoded by k141_100_38. MetaNetX MNXR138875.
- S-Adenosyl-L-methionine + NADPH + L-Tyrosine -> P-Cresol + 5'-Deoxyadenosine + Dehydroglycine + H+ + L-Methionine + NADP+ in the cytosol. Tyrosine lyase (EC 4.1.99.19), encoded by k141_144_11. Rhea 26361, 26362; MetaNetX MNXR104993.
- FADH2 + 2 Iron (Fe3+) -> FAD + 2 Fe2+ + 2 H+ in the cytosol. Fe(III) reduction, encoded by k141_73_89. Rhea 30155, 30156; MetaNetX MNXR99524.
- [3Fe-4S] damaged iron-sulfur cluster + Fe2+ -> [4Fe-4S] iron-sulfur cluster in the cytosol. Iron-sulfur cluster repair, encoded by k141_23_13. MetaNetX MNXR99587.
- 2 [4Fe-4S] iron-sulfur cluster + 2 H+ + 2 Nitric oxide -> 2 [3Fe-4S] damaged iron-sulfur cluster + 2 Iron (Fe3+) + H2O + Nitrous oxide in the cytosol. Iron-sulfur cluster damage (nitrous oxide, spontaneous), spontaneous (no gene). MetaNetX MNXR99586.